De Novo Triacylglycerol Biosynthesis TG(20:0/22:5(7Z,10Z,13Z,16Z,19Z)/18:1(11Z)) (SMP0133845)

Organism: Mus musculus
Category: Metabolite Pathway / Metabolic

Description:
A triglyceride (TG, triacylglycerol, TAG, or triacylglyceride) is an ester derived from glycerol and three fatty acids. Triglycerides are the main constituents of body fat in humans and other animals, as well as vegetable fat. They are also present in the blood to enable the bidirectional transference of adipose fat and blood glucose from the liver, and are a major component of human skin oils. (Wikipedia) De novo biosynthesis of triglycerides is also known as the phosphatidic acid pathway, and it is mainly associated with the liver and adipose tissue. All membrane-localized enzymes are coloured dark green in the image. First, dihydroxyacetone phosphate (or glycerone phosphate) from glycolysis is used by the cytosolic enzyme glycerol-3-phosphate dehydrogenase [NAD(+)] to synthesize sn-glycerol 3-phosphate. Second, the mitochondrial outer membrane enzyme glycerol-3-phosphate acyltransferase esterifies an acyl-group to the sn-1 position of sn-glycerol 3-phosphate to form 1-acyl-sn-glycerol 3-phosphate (lysophosphatidic acid or LPA). The next three steps are localized to the endoplasmic reticulum membrane. The enzyme 1-acyl-sn-glycerol-3-phosphate acyltransferase converts LPA into phosphatidic acid (1,2-diacyl-sn-glycerol 3-phosphate) by esterifying an acyl-group to the sn-2 position of the glycerol backbone. Next, magnesium-dependent phosphatidate phosphatase catalyzes the conversion of phosphatidic acid into diacylglycerol. Last, the enzyme diacylglycerol O-acyltransferase synthesizes triacylglycerol from diacylglycerol and a fatty acyl-CoA.

Proteins:
Glycerol-3-phosphate dehydrogenase [NAD(+)], cytoplasmic (Gpd1, P13707)

Metabolites:
cis-Vaccenoyl-CoA; Clupanodonoyl-CoA; Coenzyme A; DG(20:0/22:5(7Z,10Z,13Z,16Z,19Z)/0:0); Dihydroxyacetone phosphate; Eicosanoyl-CoA; Glycerol 3-phosphate; Hydrogen Ion; LysoPA(20:0/0:0); NAD; NADH; PA(20:0/22:5(7Z,10Z,13Z,16Z,19Z)); Phosphate; TG(20:0/22:5(7Z,10Z,13Z,16Z,19Z)/18:1(11Z)); Water

Reactions among these elements:
1. Dihydroxyacetone phosphate + NADH => Glycerol 3-phosphate + NAD; catalyst: Glycerol-3-phosphate dehydrogenase [NAD(+)], cytoplasmic (Gpd1)
2. Eicosanoyl-CoA + Glycerol 3-phosphate => Coenzyme A + LysoPA(20:0/0:0); catalyst: Glycerol-3-phosphate acyltransferase (Gpam)
3. LysoPA(20:0/0:0) + Clupanodonoyl-CoA => Coenzyme A + PA(20:0/22:5(7Z,10Z,13Z,16Z,19Z)); catalyst: 1-Acyl-sn-glycerol-3-phosphate acyltransferase (Agpat2)
4. PA(20:0/22:5(7Z,10Z,13Z,16Z,19Z)) + Water => DG(20:0/22:5(7Z,10Z,13Z,16Z,19Z)/0:0) + Phosphate; catalyst: Phosphatidate phosphatase (Lpin1)
5. DG(20:0/22:5(7Z,10Z,13Z,16Z,19Z)/0:0) + cis-Vaccenoyl-CoA => TG(20:0/22:5(7Z,10Z,13Z,16Z,19Z)/18:1(11Z)) + Coenzyme A; catalyst: Diacylglycerol O-acyltransferase

References:
PMID 3027100, PMID 3755721, PMID 3015943, PMID 1721057, PMID 16682971, PMID 16141072, PMID 9299423, PMID 14656967, PMID 15367102, PMID 11792863, PMID 11138012, PMID 9789033